Cardiolipin Biosynthesis CL(15:0/15:1(9Z)/16:1(11Z)/16:1(11Z)) (SMP0010795, PW011653)

Organism: Saccharomyces cerevisiae
Category: Metabolic

Summary
The biosynthesis of cardiolipin (CL) begins in the endoplasmic reticulum. Glycerone phosphate interacts with an NADPH resulting in the release of NADP and glycerol 3-phosphate. Glycerol 3-phosphate reacts with glycerol-3-phosphate O-acyltransferase resulting in the release of 1-acyl-sn-glycerol 3-phosphate (lysophosphatidic acid or LysoPA). The resulting compound reacts with an acyl-CoA via lysophosphatidate acyltransferase, resulting in the release of a phosphatidic acid (PA or 1,2-diacyl-sn-glycerol 3-phosphate). Phosphatidic acid is transported to the mitochondrial outer membrane. Once in, it gets transported into the mitochondrial inner membrane. The phosphatidic acid reacts with cytidine triphosphate through a phosphatidate cytidyltransferase resulting in the release of a CDP-diacylglycerol (CDP-DG). The resulting compound reacts with a glycerol 3-phosphate through a CDP-diacylglycerol-glycerol-3-phosphate 3-phosphatidyltransferase resulting in the release of cytidine monophosphate and phosphatidylglycerophosphate (PGP). PGP reacts with phosphatidylglycerophosphatase GEP4 resulting in the release of phosphatidylglycerol (PG). PG reacts with a CDP-DG through a cardiolipin synthase resulting in the release of CL and cytidine monophosphate. Cardiolipin remodelling begins with the removal of an acyl chain to form 1-monolysocardiolipin (1-MLCL) via the lipase Cld1p. This is followed by the enzyme Taz1p transferring an acyl chain from a phospholipid (e.g. phosphatidylcholine) to reform cardiolipin.

Reactions
1. Hydrogen Ion + Glycerone phosphate + NADPH => NADP + Glycerol 3-phosphate
2. (2E)-Hexadecenoyl-CoA + Glycerol 3-phosphate => Coenzyme A + 1-palmitoylglycerol 3-phosphate; catalysed by Glycerol-3-phosphate O-acyltransferase (GPT2, SCT1)
3. Palmityl-CoA + 1-palmitoylglycerol 3-phosphate => Coenzyme A + PA(15:0/15:1(9Z)); catalysed by oleoyl-CoA: lysophosphatidate acyltransferase (LOA1, ALE1, TGL4, SLC1, TGL5)
4. Transport: PA(15:0/15:1(9Z)) [Mitochondrial Outer Membrane] => PA(15:0/15:1(9Z)) [Inner Membrane]; transporter: Ups1/Mdm35p heterodimer (UPS1, MDM35)
5. Transport: PA(15:0/15:1(9Z)) [Endoplasmic Reticulum] => PA(15:0/15:1(9Z)) [Mitochondrial Outer Membrane]; transporter: ERMES COMPLEX (MMM1, MDM12, MDM10, MDM34)
6. PA(15:0/15:1(9Z)) + Cytidine triphosphate + Hydrogen Ion => CDP-DG(15:0/15:1(9Z)) + Pyrophosphate; catalysed by Phosphatidate cytidylyltransferase (CDS1, TAM41); EC 2.7.7.41
7. CDP-DG(15:0/15:1(9Z)) + Glycerol 3-phosphate => PGP(15:0/15:1(9Z)) + Cytidine monophosphate + Hydrogen Ion; catalysed by CDP-diacylglycerol--glycerol-3-phosphate 3-phosphatidyltransferase (PGS1); EC 2.7.8.5
8. PGP(15:0/15:1(9Z)) + Water => PG(15:0/15:1(9Z)) + Phosphate; catalysed by Phosphatidylglycerophosphatase GEP4, mitochondrial (GEP4); EC 3.1.3.27
9. PG(15:0/15:1(9Z)) + CDP-DG(16:1(11Z)/16:1(11Z)) => Cytidine monophosphate + Hydrogen Ion + CL(15:0/15:1(9Z)/16:1(11Z)/16:1(11Z)); catalysed by Cardiolipin synthase (CMP-forming) (CRD1); EC 2.7.8.41
10. CL(15:0/15:1(9Z)/16:1(11Z)/16:1(11Z)) => CL(15:0/15:1(9Z)/16:1(11Z)/16:1(11Z)) (the change is not specified)
11. CL(15:0/15:1(9Z)/16:1(11Z)/16:1(11Z)) => 1-MLCL(0:0/16:0/16:0/16:0); catalysed by lipase Cldp1 (CENPK1137D_3078)
12. 1-MLCL(0:0/16:0/16:0/16:0) => 2-MLCL(16:0/16:0/16:0/0:0)
13. 2-MLCL(16:0/16:0/16:0/0:0) => 2-MLCL(16:0/16:0/16:0/0:0) (the change is not specified)
14. 2-MLCL(16:0/16:0/16:0/0:0) => CL(15:0/15:1(9Z)/16:1(11Z)/16:1(11Z)); catalysed by transacylase Taz1p (CENPK1137D_1833)

Proteins
Glycerol-3-phosphate O-acyltransferase 2 (GPT2, P36148); Glycerol-3-phosphate O-acyltransferase 1 (SCT1, P32784); acyl-CoA:lyso-phospholipid acyltransferase (ALE1, Q08548); Probable 1-acyl-sn-glycerol-3-phosphate acyltransferase (SLC1, P33333); Lipase 4 (TGL4, P36165); Lysophosphatidic acid:oleoyl-CoA acyltransferase 1 (LOA1, Q06508); Lipase 5 (TGL5, Q12043); CDP-diacylglycerol--glycerol-3-phosphate 3-phosphatidyltransferase (PGS1, P25578); Phosphatidate cytidylyltransferase, mitochondrial (TAM41, P53230); Phosphatidylglycerophosphatase GEP4, mitochondrial (GEP4, P38812); Protein UPS1, mitochondrial (UPS1, Q05776); Mitochondrial distribution and morphology protein 34 (MDM34, P53083); Phosphatidate cytidylyltransferase (CDS1, P38221); Mitochondrial distribution and morphology protein 35 (MDM35, O60200); Maintenance of mitochondrial morphology protein 1 (MMM1, P41800); Mitochondrial distribution and morphology protein 10 (MDM10, P18409); Mitochondrial distribution and morphology protein 12 (MDM12, Q92328); Cardiolipin synthase (CMP-forming) (CRD1, Q07560); lipase Cldp1 (CENPK1137D_3078, N1P9W4); transacylase Taz1p (CENPK1137D_1833, N1NWI7)

Metabolites
(2E)-Hexadecenoyl-CoA; 1-MLCL(0:0/16:0/16:0/16:0); 1-palmitoylglycerol 3-phosphate; 2-MLCL(16:0/16:0/16:0/0:0); CDP-DG(15:0/15:1(9Z)); CDP-DG(16:1(11Z)/16:1(11Z)); CL(15:0/15:1(9Z)/16:1(11Z)/16:1(11Z)); Coenzyme A; Cytidine monophosphate; Cytidine triphosphate; Glycerol 3-phosphate; Glycerone phosphate; Hydrogen Ion; NADP; NADPH; PA(15:0/15:1(9Z)); PG(15:0/15:1(9Z)); PGP(15:0/15:1(9Z)); Palmityl-CoA; Phosphate; Pyrophosphate; Water